One subsystem of 49319.0 (lanl/friendlyNets), a genome-scale metabolic model of Rubrobacter xylanophilus: 5 reactions and 3 genes.
The model file names no subsystems; reactions are grouped by the subsystem or pathway that their identifiers have in BiGG, VMH, KEGG or MetaCyc, so a group may be only a fragment of its pathway.

- 5-Hydroxykynurenamine + CO2 <-> 5-Hydroxykynurenine + H+ in the cytosol. 5-Hydroxykynurenamine decarboxy-lyase (EC 4.1.1.28), encoded by WP_143526618.1.
- L-Tryptophan + H+ -> Tryptamine + CO2 in the cytosol. L-Tryptophan decarboxy-lyase (EC 4.1.1.105, 4.1.1.28), encoded by WP_143526618.1.
- 5-Hydroxy-L-tryptophan + H+ -> Serotonin + CO2 in the cytosol. 5-Hydroxy-L-tryptophan decarboxy-lyase (EC 4.1.1.28), encoded by WP_143526618.1.
- Indole-3-acetamide + H2O -> Indoleacetate + NH3 in the cytosol. Indole-3-acetamide amidohydrolase (EC 3.5.1.4), encoded by WP_143528879.1 or WP_143526827.1.
- 2-Amino-3-carboxymuconate semialdehyde -> H2O + Quinolinate in the cytosol. rxn02989, no gene assigned.

Subsystem: Tryptophan metabolism